A KEGG organism pathway
Organism: Pseudoxanthomonas winnipegensis (Prokaryotes > Bacteria > other Gammaproteobacteria > Pseudoxanthomonas) (part 2 of 3)
Genes are placed on KEGG's reference pathway by orthology. The organism may not use every step.

Reaction sequence 16 (genes listed for only part of it):
Step 1: D-Glyceraldehyde 3-phosphate + Pyruvate <=> 1-Deoxy-D-xylulose 5-phosphate. Pyruvate + D-Glyceraldehyde 3-phosphate <=> 1-Deoxy-D-xylulose 5-phosphate + CO2 (R05636, EC 2.2.1.7). Catalysed by 1-deoxy-D-xylulose-5-phosphate synthase: dxs (MWN52_13220).
Step 2: 1-Deoxy-D-xylulose 5-phosphate <=> 2-C-Methyl-D-erythritol 4-phosphate. 2-C-Methyl-D-erythritol 4-phosphate + NADP+ <=> 1-Deoxy-D-xylulose 5-phosphate + NADPH + H+ (R05688, EC 1.1.1.267). Catalysed by 1-deoxy-D-xylulose-5-phosphate reductoisomerase: dxr (MWN52_12105).
Step 3: 2-C-Methyl-D-erythritol 4-phosphate <=> 4-(Cytidine 5'-diphospho)-2-C-methyl-D-erythritol. Reaction R05633. No gene is listed for this step.
Step 4: 4-(Cytidine 5'-diphospho)-2-C-methyl-D-erythritol <=> 2-Phospho-4-(cytidine 5'-diphospho)-2-C-methyl-D-erythritol. 4-(Cytidine 5'-diphospho)-2-C-methyl-D-erythritol + ATP <=> 2-Phospho-4-(cytidine 5'-diphospho)-2-C-methyl-D-erythritol + ADP (R05634, EC 2.7.1.148). Catalysed by 4-diphosphocytidyl-2-C-methyl-D-erythritol kinase: ispE (MWN52_05195).
Step 5: 2-Phospho-4-(cytidine 5'-diphospho)-2-C-methyl-D-erythritol <=> 2-C-Methyl-D-erythritol 2,4-cyclodiphosphate. 2-Phospho-4-(cytidine 5'-diphospho)-2-C-methyl-D-erythritol <=> 2-C-Methyl-D-erythritol 2,4-cyclodiphosphate + CMP (R05637, EC 4.6.1.12). Catalysed by 2-C-methyl-D-erythritol 2,4-cyclodiphosphate synthase: ispF (MWN52_12025).
Step 6: 2-C-Methyl-D-erythritol 2,4-cyclodiphosphate <=> 1-Hydroxy-2-methyl-2-butenyl 4-diphosphate. 2-C-Methyl-D-erythritol 2,4-cyclodiphosphate + 2 Reduced ferredoxin <=> 1-Hydroxy-2-methyl-2-butenyl 4-diphosphate + H2O + 2 Oxidized ferredoxin (R08689, EC 1.17.7.1). Catalysed by (E)-4-hydroxy-3-methylbut-2-enyl-diphosphate synthase: ispG (MWN52_06650). Alternatively: 1-Hydroxy-2-methyl-2-butenyl 4-diphosphate + H2O + Oxidized flavodoxin <=> 2-C-Methyl-D-erythritol 2,4-cyclodiphosphate + Reduced flavodoxin (R10859, EC 1.17.7.3). Catalysed by (E)-4-hydroxy-3-methylbut-2-enyl-diphosphate synthase: ispG.
Step 7: 1-Hydroxy-2-methyl-2-butenyl 4-diphosphate <=> Isopentenyl diphosphate. 1-Hydroxy-2-methyl-2-butenyl 4-diphosphate + 2 Reduced ferredoxin + 2 H+ <=> Isopentenyl diphosphate + 2 Oxidized ferredoxin + H2O (R05884, EC 1.17.7.4). Catalysed by 4-hydroxy-3-methylbut-2-en-1-yl diphosphate reductase: ispH (MWN52_07320).
Step 8: Isopentenyl diphosphate <=> Dimethylallyl diphosphate. Reaction R01123. No gene is listed for this step.

Reaction sequence 17 (genes listed for only part of it):
Step 1: D-Glucose 1-phosphate <=> ADP-glucose. Reaction R00948. No gene is listed for this step.
Step 2: ADP-glucose <=> Amylose. ADP-glucose + Amylose <=> ADP + Amylose (R02421, EC 2.4.1.21). Catalysed by starch synthase: glgA (MWN52_16975).
Step 3: Amylose <=> Starch (R02110, EC 2.4.1.18). Catalysed by 1,4-alpha-glucan branching enzyme: glgB (MWN52_16970).
Step 4: Starch <=> Maltodextrin. Starch + n H2O <=> (n+1) Maltodextrin (R11261, EC 3.2.1.68). Catalysed by isoamylase: glgX (MWN52_00735), glgX (MWN52_16945).
Step 5: Maltodextrin <=> 1-alpha-D-[(1->4)-alpha-D-Glucosyl](n-1)-alpha-D-glucopyranoside (R01824, EC 5.4.99.15). Catalysed by (1->4)-alpha-D-glucan 1-alpha-D-glucosylmutase: treY (MWN52_16955).
Step 6: 1-alpha-D-[(1->4)-alpha-D-Glucosyl](n-1)-alpha-D-glucopyranoside <=> alpha,alpha-Trehalose. 1-alpha-D-[(1->4)-alpha-D-Glucosyl](n-1)-alpha-D-glucopyranoside + H2O <=> alpha,alpha-Trehalose + Maltodextrin (R11256, EC 3.2.1.141). Catalysed by maltooligosyltrehalose trehalohydrolase: treZ (MWN52_16965).

Reaction sequence 18 (genes listed for only part of it):
Step 1: Ammonia <=> L-Glutamine. ATP + L-Glutamate + Ammonia <=> ADP + Orthophosphate + L-Glutamine (R00253, EC 6.3.1.2). Catalysed by glutamine synthetase: MWN52_11670, MWN52_11680, glnA (MWN52_18555).
Step 2: L-Glutamine <=> Carbamoyl phosphate. 2 ATP + L-Glutamine + HCO3- + H2O <=> 2 ADP + Orthophosphate + L-Glutamate + Carbamoyl phosphate (R00575, EC 6.3.5.5). Catalysed by carbamoyl-phosphate synthase large subunit: carB (MWN52_10235); carbamoyl-phosphate synthase small subunit: carA (MWN52_10240).
Step 3: Carbamoyl phosphate <=> L-Citrulline. Reaction R01398. No gene is listed for this step.
Step 4: L-Citrulline <=> N-(L-Arginino)succinate. ATP + L-Citrulline + L-Aspartate <=> AMP + Diphosphate + N-(L-Arginino)succinate (R01954, EC 6.3.4.5). Catalysed by argininosuccinate synthase: MWN52_11115.
Step 5: N-(L-Arginino)succinate <=> L-Arginine. N-(L-Arginino)succinate <=> Fumarate + L-Arginine (R01086, EC 4.3.2.1). Catalysed by argininosuccinate lyase: argH (MWN52_11080).
Step 6: L-Arginine <=> CO2 + Ammonia. L-Arginine + 2 H2O <=> L-Ornithine + CO2 + 2 Ammonia (R13308, EC 3.5.3.27). Catalysed by arginine dihydrolase: MWN52_00195.

Reaction sequence 19 (genes listed for only part of it):
Step 1: Dimethylallyl diphosphate + Isopentenyl diphosphate <=> Geranyl diphosphate. Dimethylallyl diphosphate + Isopentenyl diphosphate <=> Diphosphate + Geranyl diphosphate (R01658, EC 2.5.1.1). Catalysed by farnesyl diphosphate synthase: MWN52_12260.
Step 2: Geranyl diphosphate + Isopentenyl diphosphate <=> trans,trans-Farnesyl diphosphate. Geranyl diphosphate + Isopentenyl diphosphate <=> Diphosphate + trans,trans-Farnesyl diphosphate (R02003, EC 2.5.1.10). Catalysed by farnesyl diphosphate synthase: MWN52_12260.
Step 3: trans,trans-Farnesyl diphosphate + Isopentenyl diphosphate <=> Geranylgeranyl diphosphate. Reaction R02061. No gene is listed for this step.

Further reactions:
* 3-Oxo-OPC8-CoA <=> OPC6-CoA. OPC6-CoA + Acetyl-CoA <=> CoA + 3-Oxo-OPC8-CoA (R07891, EC 2.3.1.16). Catalysed by acetyl-CoA acyltransferase: MWN52_09145.
* 3-Oxo-OPC6-CoA <=> OPC4-CoA. OPC4-CoA + Acetyl-CoA <=> CoA + 3-Oxo-OPC6-CoA (R07895, EC 2.3.1.16). Catalysed by acetyl-CoA acyltransferase: MWN52_09145.
* 3-Oxo-OPC4-CoA <=> (+)-7-Isojasmonic acid CoA. (+)-7-Isojasmonic acid CoA + Acetyl-CoA <=> CoA + 3-Oxo-OPC4-CoA (R07899, EC 2.3.1.16). Catalysed by acetyl-CoA acyltransferase: MWN52_09145.
* Acetyl-CoA <=> Acetoacetyl-CoA. 2 Acetyl-CoA <=> CoA + Acetoacetyl-CoA (R00238, EC 2.3.1.16, 2.3.1.9). Catalysed by acetyl-CoA C-acetyltransferase: MWN52_08990, MWN52_18515; acetyl-CoA acyltransferase: MWN52_09145.
* trans-Anhydromevalonate 5-phosphate <=> Isopentenyl phosphate. trans-Anhydromevalonate 5-phosphate <=> Isopentenyl phosphate + CO2 (R12895, EC 4.1.1.126). Catalysed by flavin prenyltransferase: MWN52_02935.
* 1,4-Dihydroxy-2-naphthoyl-CoA <=> 1,4-Dihydroxy-2-naphthoate. 1,4-Dihydroxy-2-naphthoyl-CoA + H2O <=> 1,4-Dihydroxy-2-naphthoate + CoA (R07262, EC 3.1.2.28). Catalysed by 1,4-dihydroxy-2-naphthoyl-CoA hydrolase: MWN52_18580.
* 2-Phosphoglycolate <=> Glycolate. 2-Phosphoglycolate + H2O <=> Glycolate + Orthophosphate (R01334, EC 3.1.3.18). Catalysed by phosphoglycolate phosphatase: MWN52_00145, MWN52_06775, gph (MWN52_16410).
* Hydrogen peroxide <=> Oxygen. 2 Hydrogen peroxide <=> Oxygen + 2 H2O (R00009, EC 1.11.1.6). Catalysed by catalase: MWN52_19140, MWN52_19345.
* Glyoxylate + L-Glutamate <=> 2-Oxoglutarate + Glycine. Glycine + 2-Oxoglutarate <=> Glyoxylate + L-Glutamate (R00372, EC 2.6.1.-). Catalysed by 2-aminoadipate transaminase: MWN52_10265.
* Glycine <=> L-Serine. 5,10-Methylenetetrahydrofolate + Glycine + H2O <=> Tetrahydrofolate + L-Serine (R00945, EC 2.1.2.1). Catalysed by glycine hydroxymethyltransferase: MWN52_03245.
* Hydroxypyruvate <=> D-Glycerate. D-Glycerate + NAD+ <=> Hydroxypyruvate + NADH + H+ (R01388, EC 1.1.1.81). Catalysed by glyoxylate/hydroxypyruvate/2-ketogluconate reductase: MWN52_07910.
* Hydroxypyruvate <=> D-Glycerate. D-Glycerate + NADP+ <=> Hydroxypyruvate + NADPH + H+ (R01392, EC 1.1.1.79, 1.1.1.81). Catalysed by glyoxylate/hydroxypyruvate/2-ketogluconate reductase: MWN52_07910.
* D-Glycerate <=> 3-Phospho-D-glycerate. ATP + D-Glycerate <=> ADP + 3-Phospho-D-glycerate (R01514, EC 2.7.1.31). Catalysed by D-glycerate 3-kinase: MWN52_14385.
* Glycine <=> Ammonia. Glycine + Tetrahydrofolate + NAD+ <=> 5,10-Methylenetetrahydrofolate + Ammonia + CO2 + NADH + H+ (R01221, EC 1.4.1.27). Catalysed by glycine cleavage system P protein (glycine dehydrogenase): gcvP (MWN52_11550); dihydrolipoyl dehydrogenase: lpdA (MWN52_02470), lpdA (MWN52_11250); glycine cleavage system T protein (aminomethyltransferase): gcvT (MWN52_14035); glycine cleavage system H protein: gcvH (MWN52_14025).
* Demethylmenaquinol <=> Menaquinol. Demethylmenaquinol + S-Adenosyl-L-methionine <=> Menaquinol + S-Adenosyl-L-homocysteine (R09736, EC 2.1.1.163). Catalysed by demethylmenaquinone methyltransferase / 2-methoxy-6-polyprenyl-1,4-benzoquinol methylase: ubiE.
* D-Fructose 6-phosphate <=> D-Mannose 6-phosphate. D-Mannose 6-phosphate <=> D-Fructose 6-phosphate (R00772, EC 5.3.1.8). Catalysed by mannose-1-phosphate guanylyltransferase / mannose-6-phosphate isomerase: MWN52_12700.
* D-Mannose 6-phosphate <=> D-Mannose 1-phosphate (R01818, EC 5.4.2.8). Catalysed by phosphomannomutase / phosphoglucomutase: MWN52_02885, MWN52_17105.
* D-Mannose 1-phosphate <=> GDP-mannose. GTP + D-Mannose 1-phosphate <=> Diphosphate + GDP-mannose (R00885, EC 2.7.7.13). Catalysed by mannose-1-phosphate guanylyltransferase / mannose-6-phosphate isomerase: MWN52_12700.
* L-Galactose <=> L-Galactono-1,4-lactone. L-Galactose + NAD+ <=> L-Galactono-1,4-lactone + NADH + H+ (R07675, EC 1.1.1.122). Catalysed by D-threo-aldose 1-dehydrogenase: MWN52_19265.
* Anthraniloyl-CoA <=> 2-Methylquinolin-4-ol. Anthraniloyl-CoA + 2 Malonyl-CoA <=> 2-Methylquinolin-4-ol + 3 CO2 + 3 CoA (R12049, EC 2.3.1.-). Catalysed by acyl carrier protein: acpP (MWN52_06450), MWN52_08160, MWN52_17655.
* Indoleglycerol phosphate <=> Indole. Indoleglycerol phosphate <=> Indole + D-Glyceraldehyde 3-phosphate (R02340, EC 4.2.1.20). Catalysed by tryptophan synthase alpha chain: trpA; tryptophan synthase beta chain: trpB.
* L-Methionine <=> S-Adenosyl-L-methionine. Orthophosphate + Diphosphate + S-Adenosyl-L-methionine <=> ATP + L-Methionine + H2O (R00177, EC 2.5.1.6). Catalysed by S-adenosylmethionine synthetase: metK (MWN52_14110).
* L-Tryptophan <=> 7-Chloro-L-tryptophan. L-Tryptophan + FADH2 + Cl- + Oxygen + H+ <=> 7-Chloro-L-tryptophan + FAD + 2 H2O (R09570, EC 1.14.19.9). Catalysed by tryptophan 7-halogenase: MWN52_14915, MWN52_15025, MWN52_18740, MWN52_18755.
* Prephenate <=> L-Arogenate. Oxaloacetate + L-Arogenate <=> L-Aspartate + Prephenate (R01731, EC 2.6.1.57). Catalysed by aromatic-amino-acid transaminase: MWN52_00260.
* L-Arogenate <=> L-Phenylalanine. L-Arogenate <=> L-Phenylalanine + H2O + CO2 (R00691, EC 4.2.1.51). Catalysed by chorismate mutase / prephenate dehydratase: pheA.
* O-Acetyl-L-serine + Hydrogen sulfide <=> L-Cysteine. O-Acetyl-L-serine + Hydrogen sulfide <=> L-Cysteine + Acetate (R00897, EC 2.5.1.47). Catalysed by cysteine synthase: cysK (MWN52_03995), MWN52_16530.
* 3-Dehydroshikimate <=> 3,4-Dihydroxybenzoate. 3-Dehydroshikimate <=> 3,4-Dihydroxybenzoate + H2O (R01627, EC 4.2.1.118). Catalysed by 3-dehydroshikimate dehydratase: MWN52_01455.
* L-Glutamate + L-Cysteine => gamma-L-Glutamyl-L-cysteine. ATP + L-Glutamate + L-Cysteine <=> ADP + Orthophosphate + gamma-L-Glutamyl-L-cysteine (R00894, EC 6.3.2.2). Catalysed by glutamate---cysteine ligase: MWN52_17365.
* L-Histidine => Hercynine. L-Histidine + 3 S-Adenosyl-L-methionine + H+ <=> Hercynine + 3 S-Adenosyl-L-homocysteine (R01169, EC 2.1.1.44). Catalysed by L-histidine Nalpha-methyltransferase: egtD (MWN52_18640).
* trans,trans-Farnesyl diphosphate <=> di-trans,poly-cis-Undecaprenyl diphosphate. trans,trans-Farnesyl diphosphate + 8 Isopentenyl diphosphate <=> di-trans,poly-cis-Undecaprenyl diphosphate + 8 Diphosphate (R06447, EC 2.5.1.31). Catalysed by undecaprenyl diphosphate synthase: uppS (MWN52_12095).
* trans,trans-Farnesyl diphosphate <=> all-trans-Octaprenyl diphosphate. trans,trans-Farnesyl diphosphate + 5 Isopentenyl diphosphate <=> all-trans-Octaprenyl diphosphate + 5 Diphosphate (R09248, EC 2.5.1.90). Catalysed by octaprenyl-diphosphate synthase: MWN52_13000.
* Protein C-terminal S-farnesyl-L-cysteine <=> Protein C-terminal S-farnesyl-L-cysteine methyl ester. S-Adenosyl-L-methionine + Protein C-terminal S-farnesyl-L-cysteine <=> S-Adenosyl-L-homocysteine + Protein C-terminal S-farnesyl-L-cysteine methyl ester (R04496, EC 2.1.1.100). Catalysed by protein-S-isoprenylcysteine O-methyltransferase: MWN52_00240.
* Acyl-carrier protein + Malonyl-CoA <=> Malonyl-[acyl-carrier protein]. Malonyl-CoA + Acyl-carrier protein <=> CoA + Malonyl-[acyl-carrier protein] (R01626, EC 2.3.1.39). Catalysed by [acyl-carrier-protein] S-malonyltransferase: fabD (MWN52_06440), mdcH (MWN52_16495).
* Acetyl-CoA <=> Malonyl-CoA. ATP + Acetyl-CoA + HCO3- <=> ADP + Orthophosphate + Malonyl-CoA (R00742, EC 6.4.1.2). Catalysed by acetyl-CoA carboxylase, biotin carboxylase subunit: accC (MWN52_16150); acetyl-CoA carboxylase carboxyl transferase subunit alpha: MWN52_12150; acetyl-CoA carboxylase carboxyl transferase subunit beta: accD (MWN52_07960); acetyl-CoA carboxylase biotin carboxyl carrier protein: accB (MWN52_16140).
* Acetate <=> Acetyl-CoA. ATP + Acetate + CoA <=> AMP + Diphosphate + Acetyl-CoA (R00235, EC 6.2.1.1). Catalysed by acetyl-CoA synthetase: MWN52_04045, acs (MWN52_18910).
* Propanoyl-CoA + Acetyl-CoA <=> 2-Methylacetoacetyl-CoA. Propanoyl-CoA + Acetyl-CoA <=> CoA + 2-Methylacetoacetyl-CoA (R00927, EC 2.3.1.16). Catalysed by acetyl-CoA acyltransferase: MWN52_09145.
* cis-beta-D-Glucosyl-2-hydroxycinnamate <=> cis-2-Hydroxycinnamate. cis-beta-D-Glucosyl-2-hydroxycinnamate + H2O <=> cis-2-Hydroxycinnamate + D-Glucose (R04998, EC 3.2.1.21). Catalysed by beta-glucosidase: MWN52_07590, MWN52_08225, bglX (MWN52_19400).
* Acetaldehyde <=> Acetate. Acetaldehyde + NADP+ + H2O <=> Acetate + NADPH + H+ (R00711, EC 1.2.1.-). Catalysed by aldehyde dehydrogenase: MWN52_00310.
* Malonyl-CoA <=> Dodecanoyl-[acyl-carrier protein]. Malonyl-CoA + Acetyl-CoA <=> Dodecanoyl-[acyl-carrier protein] (R11671). Catalysed by 3-oxoacyl-[acyl-carrier protein] reductase: MWN52_01935, MWN52_01975, fabG (MWN52_06445), MWN52_10420, fabG (MWN52_17615); enoyl-[acyl-carrier protein] reductase I: MWN52_06265; [acyl-carrier-protein] S-malonyltransferase: fabD, mdcH.
* Pyruvate <=> Phosphoenolpyruvate. ATP + Pyruvate + H2O <=> AMP + Phosphoenolpyruvate + Orthophosphate (R00199, EC 2.7.9.2). Catalysed by pyruvate, water dikinase: ppsA (MWN52_09735).
* Pyruvate <=> Phosphoenolpyruvate. ATP + Pyruvate <=> ADP + Phosphoenolpyruvate (R00200, EC 2.7.1.40). Catalysed by pyruvate kinase: pyk (MWN52_06780).
* Pyruvate <=> Acetyl-CoA. Pyruvate + CoA + NAD+ <=> Acetyl-CoA + CO2 + NADH + H+ (R00209, EC 1.2.1.104). Catalysed by pyruvate dehydrogenase E1 component: aceE (MWN52_01905); dihydrolipoyl dehydrogenase: lpdA; pyruvate dehydrogenase E2 component (dihydrolipoyllysine-residue acetyltransferase): MWN52_02465.
* 4-Coumarate <=> 4-Hydroxystyrene. 4-Coumarate <=> 4-Hydroxystyrene + CO2 (R02952, EC 4.1.1.102). Catalysed by flavin prenyltransferase: MWN52_02935.
* Sinapyl alcohol <=> Syringyl lignin (R03919, EC 1.11.1.21). Catalysed by catalase-peroxidase: katG (MWN52_07540).
* Dopamine <=> 3,4-Dihydroxyphenylacetaldehyde. Dopamine + H2O + Oxygen <=> 3,4-Dihydroxyphenylacetaldehyde + Ammonia + Hydrogen peroxide (R04300, EC 1.4.3.4). Catalysed by monoamine oxidase: MWN52_03855.
* L-Tyrosine <=> 3-(4-Hydroxyphenyl)pyruvate. L-Tyrosine + 2-Oxoglutarate <=> 3-(4-Hydroxyphenyl)pyruvate + L-Glutamate (R00734, EC 2.6.1.57, 2.6.1.9). Catalysed by histidinol-phosphate aminotransferase: MWN52_03870, hisC; aromatic-amino-acid transaminase: MWN52_00260.
* Coniferyl alcohol <=> Guaiacyl lignin (R02596, EC 1.11.1.21). Catalysed by catalase-peroxidase: katG.
* 4-Coumaryl alcohol <=> p-Hydroxyphenyl lignin (R04007, EC 1.11.1.21). Catalysed by catalase-peroxidase: katG.
* Dimethylallyl diphosphate <=> tRNA containing 6-isopentenyladenosine. Dimethylallyl diphosphate + tRNA adenine <=> Diphosphate + tRNA containing 6-isopentenyladenosine (R01122, EC 2.5.1.75). Catalysed by tRNA dimethylallyltransferase: miaA (MWN52_06120).
* Dimethylallyl diphosphate <=> 1-Hydroxy-2-methyl-2-butenyl 4-diphosphate. Dimethylallyl diphosphate + 2 Oxidized ferredoxin + H2O <=> 1-Hydroxy-2-methyl-2-butenyl 4-diphosphate + 2 Reduced ferredoxin + 2 H+ (R08210, EC 1.17.7.4). Catalysed by 4-hydroxy-3-methylbut-2-en-1-yl diphosphate reductase: ispH.
* Menaquinone <=> Menaquinol. Menaquinone + H+ + NADH <=> Menaquinol + NAD+ (R02964, EC 1.6.5.2). Catalysed by NAD(P)H dehydrogenase (quinone): wrbA (MWN52_05120), wrbA (MWN52_08525).
* Phylloquinol <=> Phylloquinone. Phylloquinone + NADH + H+ <=> Phylloquinol + NAD+ (R03816, EC 1.6.5.2). Catalysed by NAD(P)H dehydrogenase (quinone): wrbA.
* L-Valine <=> 3-Methyl-2-oxobutanoic acid. L-Valine + Pyruvate <=> 3-Methyl-2-oxobutanoic acid + L-Alanine (R01215, EC 2.6.1.66). Catalysed by alanine-synthesizing transaminase: MWN52_17265.
* L-Valine <=> 3-Methyl-2-oxobutanoic acid. L-Valine + H2O + NAD+ <=> 3-Methyl-2-oxobutanoic acid + Ammonia + NADH + H+ (R01434, EC 1.4.1.9). Catalysed by leucine dehydrogenase: MWN52_09000.
* L-Isoleucine <=> (S)-3-Methyl-2-oxopentanoic acid. L-Isoleucine + NAD+ + H2O <=> (S)-3-Methyl-2-oxopentanoic acid + Ammonia + NADH + H+ (R02196, EC 1.4.1.9). Catalysed by leucine dehydrogenase: MWN52_09000.
* 2-Oxoglutarate <=> Succinyl-CoA. 2-Oxoglutarate + CoA + NAD+ <=> Succinyl-CoA + CO2 + NADH + H+ (R08549, EC 1.2.1.105). Catalysed by 2-oxoglutarate dehydrogenase E1 component: MWN52_11240; dihydrolipoyl dehydrogenase: lpdA; 2-oxoglutarate dehydrogenase E2 component (dihydrolipoamide succinyltransferase): sucB (MWN52_11245).
* L-Glutamate <=> 2-Oxoglutarate. 2 L-Glutamate + NADP+ <=> L-Glutamine + 2-Oxoglutarate + NADPH + H+ (R00114, EC 1.4.1.13). Catalysed by glutamate synthase (NADPH) large chain: gltB (MWN52_00845); glutamate synthase (NADPH) small chain: MWN52_00840.
* L-Glutamate <=> L-Glutamyl 5-phosphate. ATP + L-Glutamate <=> ADP + L-Glutamyl 5-phosphate (R00239, EC 2.7.2.11). Catalysed by glutamate 5-kinase: proB (MWN52_11070).
* L-Glutamate <=> N-Acetyl-L-glutamate. Acetyl-CoA + L-Glutamate <=> CoA + N-Acetyl-L-glutamate (R00259, EC 2.3.1.1). Catalysed by bifunctional N-acetylglutamate synthase/kinase: MWN52_11095.
* N-Acetyl-L-glutamate <=> N-Acetyl-L-glutamate 5-phosphate. ATP + N-Acetyl-L-glutamate <=> ADP + N-Acetyl-L-glutamate 5-phosphate (R02649, EC 2.7.2.8). Catalysed by bifunctional N-acetylglutamate synthase/kinase: MWN52_11095.
* Uroporphyrinogen I <=> Coproporphyrinogen I. Uroporphyrinogen I <=> Coproporphyrinogen I + 4 CO2 (R04972, EC 4.1.1.37). Catalysed by uroporphyrinogen decarboxylase: hemE.
* Heme <=> Heme O. Heme + H2O + trans,trans-Farnesyl diphosphate <=> Heme O + Diphosphate (R07411, EC 2.5.1.141). Catalysed by heme o synthase: cyoE (MWN52_18225).
* Heme O <=> Heme A. Heme O + H2O + 2 Acceptor <=> Heme A + 2 Reduced acceptor (R07412, EC 1.17.99.9). Catalysed by heme a synthase: MWN52_18230.
* 3-Phospho-D-glycerate <=> 3-Phospho-D-glyceroyl phosphate. ATP + 3-Phospho-D-glycerate <=> ADP + 3-Phospho-D-glyceroyl phosphate (R01512, EC 2.7.2.3). Catalysed by phosphoglycerate kinase: MWN52_06770.
* 3-Phospho-D-glycerate <=> 3-Phosphonooxypyruvate. 3-Phospho-D-glycerate + NAD+ <=> 3-Phosphonooxypyruvate + NADH + H+ (R01513, EC 1.1.1.95). Catalysed by D-3-phosphoglycerate dehydrogenase / 2-oxoglutarate reductase: serA (MWN52_08920), MWN52_18300.
* L-Serine <=> Pyruvate. L-Serine <=> Pyruvate + Ammonia (R00220, EC 4.3.1.17, 4.3.1.19). Catalysed by L-serine dehydratase: MWN52_14485; threonine dehydratase: MWN52_01355, MWN52_09800, ilvA (MWN52_18630).
* L-Serine <=> O-Phospho-L-serine. O-Phospho-L-serine + H2O <=> L-Serine + Orthophosphate (R00582, EC 3.1.3.3). Catalysed by phosphoserine phosphatase: serB (MWN52_04980).
* O-Phospho-L-serine <=> 3-Phosphonooxypyruvate. O-Phospho-L-serine + 2-Oxoglutarate <=> 3-Phosphonooxypyruvate + L-Glutamate (R04173, EC 2.6.1.52). Catalysed by phosphoserine aminotransferase: serC (MWN52_08660).
* L-Serine <=> L-Cysteine. L-Serine + Hydrogen sulfide <=> L-Cysteine + H2O (R00891, EC 4.2.1.22). Catalysed by cystathionine beta-synthase: MWN52_02800.
* L-Serine <=> L-Cystathionine. L-Serine + L-Homocysteine <=> L-Cystathionine + H2O (R01290, EC 4.2.1.22). Catalysed by cystathionine beta-synthase: MWN52_02800.
* L-Cystathionine <=> L-Cysteine. L-Cystathionine + H2O <=> L-Cysteine + Ammonia + 2-Oxobutanoate (R01001, EC 4.4.1.1). Catalysed by cystathionine gamma-lyase: MWN52_02805.
* L-Homocysteine <=> L-Methionine. 5-Methyltetrahydrofolate + L-Homocysteine <=> Tetrahydrofolate + L-Methionine (R00946, EC 2.1.1.13). Catalysed by 5-methyltetrahydrofolate--homocysteine methyltransferase: MWN52_10555, metH (MWN52_10565).
* 2-(2'-Methylthio)ethylmalic acid <=> 3-(2'-Methylthio)ethylmalic acid (R08620, EC 4.2.1.170). Catalysed by 3-isopropylmalate/(R)-2-methylmalate dehydratase large subunit: leuC.
* 2-Oxo-5-methylthiopentanoic acid <=> Homomethionine. 2-Oxo-5-methylthiopentanoic acid + L-Amino acid <=> Homomethionine + 2-Oxo acid (R08622, EC 2.6.1.-). Catalysed by branched-chain amino acid aminotransferase: MWN52_05100.
* L-Homocysteine <=> L-Methionine. 5-Methyltetrahydropteroyltri-L-glutamate + L-Homocysteine <=> Tetrahydropteroyltri-L-glutamate + L-Methionine (R04405, EC 2.1.1.14). Catalysed by 5-methyltetrahydropteroyltriglutamate--homocysteine methyltransferase: metE (MWN52_19115).
* 2-Phospho-D-glycerate <=> Phosphoenolpyruvate. 2-Phospho-D-glycerate <=> Phosphoenolpyruvate + H2O (R00658, EC 4.2.1.11). Catalysed by enolase 1/2/3: eno (MWN52_12040).
* 2-Phospho-D-glycerate <=> 3-Phospho-D-glycerate (R01518, EC 5.4.2.11). Catalysed by 2,3-bisphosphoglycerate-dependent phosphoglycerate mutase: gpmA (MWN52_09400).
* Ammonia <=> L-Glutamine. L-Glutamine + H2O <=> L-Glutamate + Ammonia (R00256, EC 6.3.5.5). Catalysed by carbamoyl-phosphate synthase large subunit: carB; carbamoyl-phosphate synthase small subunit: carA.
* L-Proline <=> (S)-1-Pyrroline-5-carboxylate. L-Proline + NAD+ <=> (S)-1-Pyrroline-5-carboxylate + NADH + H+ (R01248, EC 1.5.1.2). Catalysed by pyrroline-5-carboxylate reductase: proC (MWN52_14350).
* L-Proline <=> (S)-1-Pyrroline-5-carboxylate. L-Proline + NADP+ <=> (S)-1-Pyrroline-5-carboxylate + NADPH + H+ (R01251, EC 1.5.1.2). Catalysed by pyrroline-5-carboxylate reductase: proC.
* L-Proline <=> (S)-1-Pyrroline-5-carboxylate. L-Proline + Quinone <=> (S)-1-Pyrroline-5-carboxylate + Hydroquinone (R01253, EC 1.5.5.2). Catalysed by RHH-type transcriptional regulator, proline utilization regulon repressor / proline dehydrogenase / delta 1-pyrroline-5-carboxylate dehydrogenase: putA (MWN52_18460).
* ATP + Glycerol <=> ADP + sn-Glycerol 3-phosphate (R00847, EC 2.7.1.30). Catalysed by glycerol kinase: glpK (MWN52_02185).
* CDP-diacylglycerol <=> Phosphatidylserine. CDP-diacylglycerol + L-Serine <=> CMP + Phosphatidylserine (R01800, EC 2.7.8.8). Catalysed by CDP-diacylglycerol---serine O-phosphatidyltransferase: pssA (MWN52_03035), pssA (MWN52_08165).
* Phosphatidylserine <=> Phosphatidylethanolamine. Phosphatidylserine <=> Phosphatidylethanolamine + CO2 (R02055, EC 4.1.1.65). Catalysed by phosphatidylserine decarboxylase: asd (MWN52_07885).
* Phosphatidate <=> CDP-diacylglycerol. CTP + Phosphatidate <=> Diphosphate + CDP-diacylglycerol (R01799, EC 2.7.7.41). Catalysed by phosphatidate cytidylyltransferase: MWN52_12100.
* Phosphatidate <=> 1-Acyl-sn-glycerol 3-phosphate. Phosphatidate + CoA <=> 1-Acyl-sn-glycerol 3-phosphate + Acyl-CoA (R02241, EC 2.3.1.51). Catalysed by 1-acyl-sn-glycerol-3-phosphate acyltransferase: MWN52_17645.
* Phosphatidylcholine <=> 1,2-Diacyl-sn-glycerol. Phosphatidylcholine + H2O <=> 1,2-Diacyl-sn-glycerol + Choline phosphate (R01312, EC 3.1.4.3). Catalysed by phospholipase C: MWN52_05610.
* 1,2-Diacyl-sn-glycerol <=> Phosphatidate. ATP + 1,2-Diacyl-sn-glycerol <=> ADP + Phosphatidate (R02240, EC 2.7.1.107). Catalysed by diacylglycerol kinase (ATP): MWN52_06925.
* Phosphatidylcholine <=> (9Z,12Z,15Z)-Octadecatrienoic acid. Phosphatidylcholine + H2O <=> 1-Acyl-sn-glycero-3-phosphocholine + (9Z,12Z,15Z)-Octadecatrienoic acid (R07859, EC 3.1.1.4). Catalysed by phospholipase A1/A2: MWN52_10815.
* Phosphatidylcholine <=> (9Z,12Z,15Z)-Octadecatrienoic acid. Phosphatidylcholine + H2O <=> 2-Acyl-sn-glycero-3-phosphocholine + (9Z,12Z,15Z)-Octadecatrienoic acid (R07860, EC 3.1.1.32). Catalysed by phospholipase A1/A2: MWN52_10815; cGAMP-activated phospholipase: MWN52_04360.
* Phosphatidylethanolamine <=> 1,2-Diacyl-sn-glycerol. Phosphatidylethanolamine + H2O <=> 1,2-Diacyl-sn-glycerol + Ethanolamine phosphate (R02052, EC 3.1.4.3). Catalysed by phospholipase C: MWN52_05610.
* ADP <=> ATP. ATP + NDP <=> ADP + Nucleoside triphosphate (R00331, EC 2.7.4.6). Catalysed by nucleoside-diphosphate kinase: ndk (MWN52_09160).
* L-Glutamate 5-semialdehyde <=> L-Glutamyl 5-phosphate. L-Glutamate 5-semialdehyde + Orthophosphate + NADP+ <=> L-Glutamyl 5-phosphate + NADPH + H+ (R03313, EC 1.2.1.41). Catalysed by glutamate-5-semialdehyde dehydrogenase: MWN52_11065.

Name of this pathway: Biosynthesis of secondary metabolites - Pseudoxanthomonas winnipegensis
KEGG pathway pwi01110
